One subsystem of AGORA 1.03 Lactobacillus mucosae LM1, a genome-scale metabolic model of Lactobacillus mucosae LM1: 98 reactions and 6 genes.

1. 2-methylpropionyl-ACPmalonyl-[acyl-carrier-protein] C-acyltransferase (decarboxylating)
   2-methylpropionyl-ACP,isobutyryl-ACP + H+ + Malonyl-[acyl-carrier protein] → 4-methyl-3-oxo-pentanoyl-ACP + acyl carrier protein + CO2  (cytosol)
   Genes: g.24465.CDS.1599 and g.24465.CDS.1097

2. 4-methyl-3-oxo-pentanoyl-ACPNADP+ oxidoreductase
   4-methyl-3-oxo-pentanoyl-ACP + H+ + NADPH ⇌ 4-methyl-3-hydroxy-pentanoyl-ACP + NADP+  (cytosol)
   Genes: g.24465.CDS.1947 or g.24465.CDS.1722 or g.24465.CDS.762

3. acyl-[acyl-carrier-protein] synthetase  (n-C18:0), EC 6.2.1.20
   acyl carrier protein + ATP + octadecanoate (n-C18:0) → AMP + Octadecanoyl-ACP (n-C18:0ACP) + Diphosphate  (cytosol)

4. acyl-[acyl-carrier-protein] synthetase  (n-C12:0), EC 6.2.1.
   acyl carrier protein + ATP + laurate → AMP + Dodecanoyl-ACP (n-C12:0ACP) + Diphosphate  (cytosol)

5. 3-oxoacyl-[acyl-carrier-protein] synthase (n-C14:0), EC 2.3.1.86
   Dodecanoyl-ACP (n-C12:0ACP) + H+ + Malonyl-[acyl-carrier protein] → 3-Oxotetradecanoyl-[acyl-carrier protein] + acyl carrier protein + CO2  (cytosol)
   Genes: g.24465.CDS.1599 and g.24465.CDS.1097

6. 3-oxoacyl-[acyl-carrier-protein] reductase (n-C14:0), EC 1.1.1.100, 2.3.1.-, 2.3.1.85
   3-Oxotetradecanoyl-[acyl-carrier protein] + H+ + NADPH ⇌ (R)-3-Hydroxytetradecanoyl-[acyl-carrier protein] + NADP+  (cytosol)
   Genes: g.24465.CDS.1722 or g.24465.CDS.1947 or g.24465.CDS.762

7. 3-methylbutanoyl-ACPmalonyl-[acyl-carrier-protein] C-acyltransferase (decarboxylating)
   3-methylbutanoyl-ACP,isovaleryl-ACP + H+ + Malonyl-[acyl-carrier protein] → 5-methyl-3-oxo-hexanoyl-ACP + acyl carrier protein + CO2  (cytosol)
   Genes: g.24465.CDS.1097 and g.24465.CDS.1599

8. 5-methyl-3-oxo-hexanoyl-ACPNADP+ oxidoreductase
   5-methyl-3-oxo-hexanoyl-ACP + H+ + NADPH ⇌ 5-methyl-3-hydroxy-hexanoyl-ACP + NADP+  (cytosol)
   Genes: g.24465.CDS.762 or g.24465.CDS.1947 or g.24465.CDS.1722

9. 5-methyl-3-hydroxy-hexanoyl-ACP hydro-lyase
   5-methyl-3-hydroxy-hexanoyl-ACP → 5-methyl-trans-hex-2-enoyl-ACP + H2O  (cytosol)
   Genes: unknown gene

10. 5-methyl-trans-hex-2-enoyl-ACPNAD+ oxidoreductase (A-specific)
   5-methyl-trans-hex-2-enoyl-ACP + H+ + NADH → 5-methyl-hexanoyl-ACP + NAD+  (cytosol)
   Genes: g.24465.CDS.1513

11. 5-methyl-hexanoyl-ACPmalonyl-[acyl-carrier-protein] C-acyltransferase (decarboxylating)
   5-methyl-hexanoyl-ACP + H+ + Malonyl-[acyl-carrier protein] → 7-methyl-3-oxo-octanoyl-ACP + acyl carrier protein + CO2  (cytosol)
   Genes: g.24465.CDS.1599 and g.24465.CDS.1097

12. 7-methyl-3-oxo-octanoyl-ACPNADP+ oxidoreductase
   7-methyl-3-oxo-octanoyl-ACP + H+ + NADPH ⇌ 7-methyl-3-hydroxy-octanoyl-ACP + NADP+  (cytosol)
   Genes: g.24465.CDS.1947 or g.24465.CDS.1722 or g.24465.CDS.762

13. 7-methyl-3-hydroxy-octanoyl-ACP hydro-lyase
   7-methyl-3-hydroxy-octanoyl-ACP → 7-methyl-trans-oct-2-enoyl-ACP + H2O  (cytosol)
   Genes: unknown gene

14. 7-methyl-trans-oct-2-enoyl-ACPNAD+ oxidoreductase (A-specific)
   7-methyl-trans-oct-2-enoyl-ACP + H+ + NADH → 7-methyl-octanoyl-ACP + NAD+  (cytosol)
   Genes: g.24465.CDS.1513

15. 7-methyl-octanoyl-ACPmalonyl-[acyl-carrier-protein] C-acyltransferase (decarboxylating)
   7-methyl-octanoyl-ACP + H+ + Malonyl-[acyl-carrier protein] → 9-methyl-3-oxo-decanoyl-ACP + acyl carrier protein + CO2  (cytosol)
   Genes: g.24465.CDS.1097 and g.24465.CDS.1599

16. 9-methyl-3-oxo-decanoyl-ACPNADP+ oxidoreductase
   9-methyl-3-oxo-decanoyl-ACP + H+ + NADPH ⇌ 9-methyl-3-hydroxy-decanoyl-ACP + NADP+  (cytosol)
   Genes: g.24465.CDS.1947 or g.24465.CDS.1722 or g.24465.CDS.762

17. 9-methyl-3-hydroxy-decanoyl-ACP hydro-lyase
   9-methyl-3-hydroxy-decanoyl-ACP → 9-methyl-trans-dec-2-enoyl-ACP + H2O  (cytosol)
   Genes: unknown gene

18. 9-methyl-trans-dec-2-enoyl-ACPNAD+ oxidoreductase (A-specific)
   9-methyl-trans-dec-2-enoyl-ACP + H+ + NADH → 9-methyl-decanoyl-ACP + NAD+  (cytosol)
   Genes: g.24465.CDS.1513

19. 9-methyl-decanoyl-ACPmalonyl-[acyl-carrier-protein] C-acyltransferase (decarboxylating)
   9-methyl-decanoyl-ACP + H+ + Malonyl-[acyl-carrier protein] → 11-methyl-3-oxo-dodecanoyl-ACP + acyl carrier protein + CO2  (cytosol)
   Genes: g.24465.CDS.1097 and g.24465.CDS.1599

20. 11-methyl-3-oxo-dodecanoyl-ACPNADP+ oxidoreductase
   11-methyl-3-oxo-dodecanoyl-ACP + H+ + NADPH ⇌ 11-methyl-3-hydroxy-dodecanoyl-ACP + NADP+  (cytosol)
   Genes: g.24465.CDS.1722 or g.24465.CDS.1947 or g.24465.CDS.762

21. 11-methyl-3-hydroxy-dodecanoyl-ACP hydro-lyase
   11-methyl-3-hydroxy-dodecanoyl-ACP → 11-methyl-trans-dodec-2-enoyl-ACP + H2O  (cytosol)
   Genes: unknown gene

22. 11-methyl-trans-dodec-2-enoyl-ACPNAD+ oxidoreductase (A-specific)
   11-methyl-trans-dodec-2-enoyl-ACP + H+ + NADH → 11-methyl-dodecanoyl-ACP + NAD+  (cytosol)
   Genes: g.24465.CDS.1513

23. 11-methyl-dodecanoyl-ACPmalonyl-[acyl-carrier-protein] C-acyltransferase (decarboxylating)
   11-methyl-dodecanoyl-ACP + H+ + Malonyl-[acyl-carrier protein] → 13-methyl-3-oxo-tetra-decanoyl-ACP + acyl carrier protein + CO2  (cytosol)
   Genes: g.24465.CDS.1097 and g.24465.CDS.1599

24. 13-methyl-3-oxo-tetra-decanoyl-ACPNADP+ oxidoreductase
   13-methyl-3-oxo-tetra-decanoyl-ACP + H+ + NADPH ⇌ 13-methyl-3-hydroxy-tetra-decanoyl-ACP + NADP+  (cytosol)
   Genes: g.24465.CDS.762 or g.24465.CDS.1722 or g.24465.CDS.1947

25. 13-methyl-3-hydroxy-tetra-decanoyl-ACP hydro-lyase
   13-methyl-3-hydroxy-tetra-decanoyl-ACP → 13-methyl-trans-tetra-dec-2-enoyl-ACP + H2O  (cytosol)
   Genes: unknown gene

26. 13-methyl-trans-tetra-dec-2-enoyl-ACPNAD+ oxidoreductase (A-specific)
   13-methyl-trans-tetra-dec-2-enoyl-ACP + H+ + NADH → 13-methyl-tetra-decanoyl-ACP + NAD+  (cytosol)
   Genes: g.24465.CDS.1513

27. 13-methyl-tetra-decanoyl-ACPmalonyl-[acyl-carrier-protein] C-acyltransferase (decarboxylating)
   13-methyl-tetra-decanoyl-ACP + H+ + Malonyl-[acyl-carrier protein] → 15-methyl-3-oxo-hexa-decanoyl-ACP + acyl carrier protein + CO2  (cytosol)
   Genes: g.24465.CDS.1097 and g.24465.CDS.1599

28. 15-methyl-3-oxo-hexa-decanoyl-ACPNADP+ oxidoreductase
   15-methyl-3-oxo-hexa-decanoyl-ACP + H+ + NADPH ⇌ 15-methyl-3-hydroxy-hexa-decanoyl-ACP + NADP+  (cytosol)
   Genes: g.24465.CDS.762 or g.24465.CDS.1947 or g.24465.CDS.1722

29. 15-methyl-3-hydroxy-hexa-decanoyl-ACP hydro-lyase
   15-methyl-3-hydroxy-hexa-decanoyl-ACP → 15-methyl-trans-hexa-dec-2-enoyl-ACP + H2O  (cytosol)
   Genes: unknown gene

30. 15-methyl-trans-hexa-dec-2-enoyl-ACPNAD+ oxidoreductase (A-specific)
   15-methyl-trans-hexa-dec-2-enoyl-ACP + H+ + NADH → 15-methyl-hexa-decanoyl-ACP + NAD+  (cytosol)
   Genes: g.24465.CDS.1513

31. 4-methyl-3-oxo-hexanoyl-ACPmalonyl-[acyl-carrier-protein] C-acyltransferase (decarboxylating)
   2-methylbutanoyl-ACP,2-methylbutyryl-ACP + H+ + Malonyl-[acyl-carrier protein] → 4-methyl-3-oxo-hexanoyl-ACP + acyl carrier protein + CO2  (cytosol)
   Genes: g.24465.CDS.1599 and g.24465.CDS.1097

32. 4-methyl-3-oxo-hexanoyl-ACPNADP+ oxidoreductase
   4-methyl-3-oxo-hexanoyl-ACP + H+ + NADPH ⇌ 4-methyl-3-hydroxy-hexanoyl-ACP + NADP+  (cytosol)
   Genes: g.24465.CDS.1722 or g.24465.CDS.1947 or g.24465.CDS.762

33. 4-methyl-3-hydroxy-hexanoyl-ACP hydro-lyase
   4-methyl-3-hydroxy-hexanoyl-ACP → 4-methyl-trans-hex-2-enoyl-ACP + H2O  (cytosol)
   Genes: unknown gene

34. 4-methyl-trans-hex-2-enoyl-ACPNAD+ oxidoreductase (A-specific)
   4-methyl-trans-hex-2-enoyl-ACP + H+ + NADH → 4-methyl-hexanoyl-ACP + NAD+  (cytosol)
   Genes: g.24465.CDS.1513

35. 4-methyl-hexanoyl-ACPmalonyl-[acyl-carrier-protein] C-acyltransferase (decarboxylating)
   4-methyl-hexanoyl-ACP + H+ + Malonyl-[acyl-carrier protein] → 6-methyl-3-oxo-octanoyl-ACP + acyl carrier protein + CO2  (cytosol)
   Genes: g.24465.CDS.1599 and g.24465.CDS.1097

36. 6-methyl-3-oxo-octanoyl-ACPNADP+ oxidoreductase
   6-methyl-3-oxo-octanoyl-ACP + H+ + NADPH ⇌ 6-methyl-3-hydroxy-octanoyl-ACP + NADP+  (cytosol)
   Genes: g.24465.CDS.762 or g.24465.CDS.1722 or g.24465.CDS.1947

37. 6-methyl-3-hydroxy-octanoyl-ACP hydro-lyase
   6-methyl-3-hydroxy-octanoyl-ACP → 6-methyl-trans-oct-2-enoyl-ACP + H2O  (cytosol)
   Genes: unknown gene

38. 6-methyl-trans-oct-2-enoyl-ACPNAD+ oxidoreductase (A-specific)
   6-methyl-trans-oct-2-enoyl-ACP + H+ + NADH → 6-methyl-octanoyl-ACP + NAD+  (cytosol)
   Genes: g.24465.CDS.1513

39. 6-methyl-octanoyl-ACPmalonyl-[acyl-carrier-protein] C-acyltransferase (decarboxylating)
   6-methyl-octanoyl-ACP + H+ + Malonyl-[acyl-carrier protein] → 8-methyl-3-oxo-decanoyl-ACP + acyl carrier protein + CO2  (cytosol)
   Genes: g.24465.CDS.1097 and g.24465.CDS.1599

40. 8-methyl-3-oxo-decanoyl-ACPNADP+ oxidoreductase
   8-methyl-3-oxo-decanoyl-ACP + H+ + NADPH ⇌ 8-methyl-3-hydroxy-decanoyl-ACP + NADP+  (cytosol)
   Genes: g.24465.CDS.1722 or g.24465.CDS.1947 or g.24465.CDS.762

41. 8-methyl-3-hydroxy-decanoyl-ACP hydro-lyase
   8-methyl-3-hydroxy-decanoyl-ACP → 8-methyl-trans-dec-2-enoyl-ACP + H2O  (cytosol)
   Genes: unknown gene

42. 8-methyl-trans-dec-2-enoyl-ACPNAD+ oxidoreductase (A-specific)
   8-methyl-trans-dec-2-enoyl-ACP + H+ + NADH → 8-methyl-decanoyl-ACP + NAD+  (cytosol)
   Genes: g.24465.CDS.1513

43. 8-methyl-decanoyl-ACPmalonyl-[acyl-carrier-protein] C-acyltransferase (decarboxylating)
   8-methyl-decanoyl-ACP + H+ + Malonyl-[acyl-carrier protein] → 10-methyl-3-oxo-dodecanoyl-ACP + acyl carrier protein + CO2  (cytosol)
   Genes: g.24465.CDS.1097 and g.24465.CDS.1599

44. 10-methyl-3-oxo-dodecanoyl-ACPNADP+ oxidoreductase
   10-methyl-3-oxo-dodecanoyl-ACP + H+ + NADPH ⇌ 10-methyl-3-hydroxy-dodecanoyl-ACP + NADP+  (cytosol)
   Genes: g.24465.CDS.1947 or g.24465.CDS.1722 or g.24465.CDS.762

45. 10-methyl-3-hydroxy-dodecanoyl-ACP hydro-lyase
   10-methyl-3-hydroxy-dodecanoyl-ACP → 10-methyl-trans-dodec-2-enoyl-ACP + H2O  (cytosol)
   Genes: unknown gene

46. 10-methyl-trans-dodec-2-enoyl-ACPNAD+ oxidoreductase (A-specific)
   10-methyl-trans-dodec-2-enoyl-ACP + H+ + NADH → 10-methyl-dodecanoyl-ACP + NAD+  (cytosol)
   Genes: g.24465.CDS.1513

47. 10-methyl-dodecanoyl-ACPmalonyl-[acyl-carrier-protein] C-acyltransferase (decarboxylating)
   10-methyl-dodecanoyl-ACP + H+ + Malonyl-[acyl-carrier protein] → 12-methyl-3-oxo-tetra-decanoyl-ACP + acyl carrier protein + CO2  (cytosol)
   Genes: g.24465.CDS.1599 and g.24465.CDS.1097

48. 12-methyl-3-oxo-tetra-decanoyl-ACPNADP+ oxidoreductase
   12-methyl-3-oxo-tetra-decanoyl-ACP + H+ + NADPH ⇌ 12-methyl-3-hydroxy-tetra-decanoyl-ACP + NADP+  (cytosol)
   Genes: g.24465.CDS.1947 or g.24465.CDS.1722 or g.24465.CDS.762

49. 12-methyl-3-hydroxy-tetra-decanoyl-ACP hydro-lyase
   12-methyl-3-hydroxy-tetra-decanoyl-ACP → 12-methyl-trans-tetra-dec-2-enoyl-ACP + H2O  (cytosol)
   Genes: unknown gene

50. 12-methyl-trans-tetra-dec-2-enoyl-ACPNAD+ oxidoreductase (A-specific)
   12-methyl-trans-tetra-dec-2-enoyl-ACP + H+ + NADH → 12-methyl-tetra-decanoyl-ACP + NAD+  (cytosol)
   Genes: g.24465.CDS.1513

51. 12-methyl-tetra-decanoyl-ACPmalonyl-[acyl-carrier-protein] C-acyltransferase (decarboxylating)
   12-methyl-tetra-decanoyl-ACP + H+ + Malonyl-[acyl-carrier protein] → 14-methyl-3-oxo-hexa-decanoyl-ACP + acyl carrier protein + CO2  (cytosol)
   Genes: g.24465.CDS.1599 and g.24465.CDS.1097

52. 14-methyl-3-oxo-hexa-decanoyl-ACPNADP+ oxidoreductase
   14-methyl-3-oxo-hexa-decanoyl-ACP + H+ + NADPH ⇌ 14-methyl-3-hydroxy-hexa-decanoyl-ACP + NADP+  (cytosol)
   Genes: g.24465.CDS.762 or g.24465.CDS.1722 or g.24465.CDS.1947

53. 14-methyl-3-hydroxy-hexa-decanoyl-ACP hydro-lyase
   14-methyl-3-hydroxy-hexa-decanoyl-ACP → 14-methyl-trans-hexa-dec-2-enoyl-ACP + H2O  (cytosol)
   Genes: unknown gene

54. 14-methyl-trans-hexa-dec-2-enoyl-ACPNAD+ oxidoreductase (A-specific)
   14-methyl-trans-hexa-dec-2-enoyl-ACP + H+ + NADH → 14-methyl-hexa-decanoyl-ACP + NAD+  (cytosol)
   Genes: g.24465.CDS.1513

55. enoyl-[acyl-carrier-protein] reductase (NADH) (n-C10:0), EC 2.3.1.-
   H+ + NADH + trans-Dec-2-enoyl-[acyl-carrier protein] → Decanoyl-ACP (n-C10:0ACP) + NAD+  (cytosol)
   Genes: g.24465.CDS.1513

56. 3-oxoacyl-[acyl-carrier-protein] synthase (n-C12:0), EC 2.3.1.86
   Decanoyl-ACP (n-C10:0ACP) + H+ + Malonyl-[acyl-carrier protein] → 3-Oxododecanoyl-[acyl-carrier protein] + acyl carrier protein + CO2  (cytosol)
   Genes: g.24465.CDS.1097 and g.24465.CDS.1599

57. 3-oxoacyl-[acyl-carrier-protein] reductase (n-C12:0), EC 1.1.1.100, 2.3.1.-, 2.3.1.85
   3-Oxododecanoyl-[acyl-carrier protein] + H+ + NADPH ⇌ (R)-3-Hydroxydodecanoyl-[acyl-carrier protein] + NADP+  (cytosol)
   Genes: g.24465.CDS.762 or g.24465.CDS.1722 or g.24465.CDS.1947

58. 10-methyl-trans-undec-2-enoyl-ACPNAD+ oxidoreductase (A-specific)
   10-methyl-trans-undec-2-enoyl-ACP + H+ + NADH → 10-methyl-undecanoyl-ACP + NAD+  (cytosol)
   Genes: g.24465.CDS.1513

59. 10-methyl-undecanoyl-ACPmalonyl-[acyl-carrier-protein] C-acyltransferase (decarboxylating)
   10-methyl-undecanoyl-ACP + H+ + Malonyl-[acyl-carrier protein] → 12-methyl-3-oxo-tridecanoyl-ACP + acyl carrier protein + CO2  (cytosol)
   Genes: g.24465.CDS.1097 and g.24465.CDS.1599

60. 12-methyl-3-oxo-tridecanoyl-ACPNADP+ oxidoreductase
   12-methyl-3-oxo-tridecanoyl-ACP + H+ + NADPH ⇌ 12-methyl-3-hydroxy-tridecanoyl-ACP + NADP+  (cytosol)
   Genes: g.24465.CDS.762 or g.24465.CDS.1947 or g.24465.CDS.1722

61. enoyl-[acyl-carrier-protein] reductase (NADH) (n-C12:0), EC 2.3.1.-
   H+ + NADH + trans-Dodec-2-enoyl-[acyl-carrier protein] → Dodecanoyl-ACP (n-C12:0ACP) + NAD+  (cytosol)
   Genes: g.24465.CDS.1513

62. enoyl-[acyl-carrier-protein] reductase (NADH) (n-C12:1), EC 1.3.1.9
   H+ + NADH + trans-3-cis-5-dodecenoyl-[acyl-carrier protein] → cis-dodec-5-enoyl-[acyl-carrier protein] (n-C12:1) + NAD+  (cytosol)

63. 12-methyl-trans-tridec-2-enoyl-ACPNAD+ oxidoreductase (A-specific)
   12-methyl-trans-tridec-2-enoyl-ACP + H+ + NADH → 12-methyl-tridecanoyl-ACP + NAD+  (cytosol)
   Genes: g.24465.CDS.1513

64. 12-methyl-tridecanoyl-ACPmalonyl-[acyl-carrier-protein] C-acyltransferase (decarboxylating)
   12-methyl-tridecanoyl-ACP + H+ + Malonyl-[acyl-carrier protein] → 14-methyl-3-oxo-pentadecanoyl-ACP + acyl carrier protein + CO2  (cytosol)
   Genes: g.24465.CDS.1599 and g.24465.CDS.1097

65. 14-methyl-3-oxo-pentadecanoyl-ACPNADP+ oxidoreductase
   14-methyl-3-oxo-pentadecanoyl-ACP + H+ + NADPH ⇌ 14-methyl-3-hydroxy-pentadecanoyl-ACP + NADP+  (cytosol)
   Genes: g.24465.CDS.762 or g.24465.CDS.1722 or g.24465.CDS.1947

66. enoyl-[acyl-carrier-protein] reductase (NADH) (n-C14:0), EC 2.3.1.-
   H+ + NADH + trans-Tetradec-2-enoyl-[acyl-carrier protein] → Myristoyl-ACP (n-C14:0ACP) + NAD+  (cytosol)
   Genes: g.24465.CDS.1513

67. 3-oxoacyl-[acyl-carrier-protein] synthase (n-C16:0), EC 2.3.1.86
   H+ + Malonyl-[acyl-carrier protein] + Myristoyl-ACP (n-C14:0ACP) → 3-Oxohexadecanoyl-[acyl-carrier protein] + acyl carrier protein + CO2  (cytosol)
   Genes: g.24465.CDS.1599 and g.24465.CDS.1097

68. 3-oxoacyl-[acyl-carrier-protein] reductase (n-C16:0), EC 1.1.1.100, 2.3.1.-, 2.3.1.85
   3-Oxohexadecanoyl-[acyl-carrier protein] + H+ + NADPH ⇌ R-3-hydroxypalmitoyl-[acyl-carrier protein] + NADP+  (cytosol)
   Genes: g.24465.CDS.762 or g.24465.CDS.1722 or g.24465.CDS.1947

69. 3-hydroxy-palmetoyl-ACP synthesis
   2 H+ + Malonyl-[acyl-carrier protein] + Myristoyl-ACP (n-C14:0ACP) + NADPH → R-3-hydroxypalmitoyl-[acyl-carrier protein] + acyl carrier protein + CO2 + NADP+  (cytosol)

70. enoyl-[acyl-carrier-protein] reductase (NADH) (n-C14:1), EC 1.3.1.9
   H+ + NADH + trans-3-cis-7-myristoleoyl-[acyl-carrier protein] → NAD+ + cis-tetradec-7-enoyl-[acyl-carrier protein] (n-C14:1)  (cytosol)

71. 14-methyl-trans-pentadec-2-enoyl-ACPNAD+ oxidoreductase (A-specific)
   14-methyl-trans-pentadec-2-enoyl-ACP + H+ + NADH → 14-methyl-pentadecanoyl-ACP + NAD+  (cytosol)
   Genes: g.24465.CDS.1513

72. enoyl-[acyl-carrier-protein] reductase (NADH) (n-C16:0), EC 1.3.1.9
   H+ + NADH + trans-Hexadec-2-enoyl-[acyl-carrier protein] → NAD+ + Palmitoyl-ACP (n-C16:0ACP)  (cytosol)
   Genes: g.24465.CDS.1513

73. 3-oxoacyl-[acyl-carrier-protein] synthase (n-C18:0), EC 2.3.1.41
   H+ + Malonyl-[acyl-carrier protein] + Palmitoyl-ACP (n-C16:0ACP) → 3-Oxooctadecanoyl-[acyl-carrier protein] + acyl carrier protein + CO2  (cytosol)
   Genes: g.24465.CDS.1599 and g.24465.CDS.1097

74. 3-oxoacyl-[acyl-carrier-protein] reductase (n-C18:0), EC 1.1.1.100
   3-Oxooctadecanoyl-[acyl-carrier protein] + H+ + NADPH ⇌ (R)-3-Hydroxyoctadecanoyl-[acyl-carrier protein] + NADP+  (cytosol)
   Genes: g.24465.CDS.762 or g.24465.CDS.1947 or g.24465.CDS.1722

75. enoyl-[acyl-carrier-protein] reductase (NADH) (n-C16:1), EC 1.3.1.9
   H+ + NADH + trans-3-cis-9-palmitoleoyl-[acyl-carrier protein] → cis-hexadec-9-enoyl-[acyl-carrier protein] (n-C16:1) + NAD+  (cytosol)

76. enoyl-[acyl-carrier-protein] reductase (NADH) (n-C18:0), EC 1.3.1.9
   H+ + NADH + trans-octadec-2-enoyl-[acyl-carrier protein] → NAD+ + Octadecanoyl-ACP (n-C18:0ACP)  (cytosol)
   Genes: g.24465.CDS.1513

77. enoyl-[acyl-carrier-protein] reductase (NADH) (n-C18:1), EC 1.3.1.9
   H+ + NADH + trans-3-cis-11-vacceoyl-[acyl-carrier protein] → NAD+ + cis-octadec-11-enoyl-[acyl-carrier protein] (n-C18:1)  (cytosol)

78. enoyl-[acyl-carrier-protein] reductase (NADH) (n-C4:0), EC 2.3.1.-
   But-2-enoyl-[acyl-carrier protein] + H+ + NADH → Butyryl-ACP (n-C4:0ACP) + NAD+  (cytosol)
   Genes: g.24465.CDS.1513

79. 3-oxoacyl-[acyl-carrier-protein] synthase (n-C6:0), EC 2.3.1.86
   Butyryl-ACP (n-C4:0ACP) + H+ + Malonyl-[acyl-carrier protein] → 3-Oxohexanoyl-[acyl-carrier protein] + acyl carrier protein + CO2  (cytosol)
   Genes: g.24465.CDS.1097 and g.24465.CDS.1599

80. 3-oxoacyl-[acyl-carrier-protein] reductase (n-C6:0), EC 1.1.1.100, 2.3.1.-, 2.3.1.85
   3-Oxohexanoyl-[acyl-carrier protein] + H+ + NADPH ⇌ (R)-3-Hydroxyhexanoyl-[acyl-carrier protein] + NADP+  (cytosol)
   Genes: g.24465.CDS.762 or g.24465.CDS.1722 or g.24465.CDS.1947

81. 4-methyl-trans-pent-2-enoyl-ACPNAD+ oxidoreductase (A-specific)
   4-methyl-trans-pent-2-enoyl-ACP + H+ + NADH → 4-methyl-pentanoyl-ACP + NAD+  (cytosol)
   Genes: g.24465.CDS.1513

82. 4-methyl-pentanoyl-ACPmalonyl-[acyl-carrier-protein] C-acyltransferase (decarboxylating)
   4-methyl-pentanoyl-ACP + H+ + Malonyl-[acyl-carrier protein] → 6-methyl-3-oxo-heptanoyl-ACP + acyl carrier protein + CO2  (cytosol)
   Genes: g.24465.CDS.1599 and g.24465.CDS.1097

83. 6-methyl-3-oxo-heptanoyl-ACPNADP+ oxidoreductase
   6-methyl-3-oxo-heptanoyl-ACP + H+ + NADPH ⇌ 6-methyl-3-hydroxy-heptanoyl-ACP + NADP+  (cytosol)
   Genes: g.24465.CDS.1722 or g.24465.CDS.1947 or g.24465.CDS.762

84. enoyl-[acyl-carrier-protein] reductase (NADH) (n-C6:0), EC 2.3.1.-
   H+ + NADH + trans-Hex-2-enoyl-[acyl-carrier protein] → Hexanoyl-ACP (n-C6:0ACP) + NAD+  (cytosol)
   Genes: g.24465.CDS.1513

85. 3-oxoacyl-[acyl-carrier-protein] synthase (n-C8:0), EC 2.3.1.86
   H+ + Hexanoyl-ACP (n-C6:0ACP) + Malonyl-[acyl-carrier protein] → 3-Oxooctanoyl-[acyl-carrier protein] + acyl carrier protein + CO2  (cytosol)
   Genes: g.24465.CDS.1097 and g.24465.CDS.1599

86. 3-oxoacyl-[acyl-carrier-protein] reductase (n-C8:0), EC 1.1.1.100, 2.3.1.-, 2.3.1.85
   3-Oxooctanoyl-[acyl-carrier protein] + H+ + NADPH ⇌ (R)-3-Hydroxyoctanoyl-[acyl-carrier protein] + NADP+  (cytosol)
   Genes: g.24465.CDS.1947 or g.24465.CDS.1722 or g.24465.CDS.762

87. 6-methyl-trans-hept-2-enoyl-ACPNAD+ oxidoreductase (A-specific)
   6-methyl-trans-hept-2-enoyl-ACP + H+ + NADH → 6-methyl-heptanoyl-ACP + NAD+  (cytosol)
   Genes: g.24465.CDS.1513

88. 6-methyl-heptanoyl-ACPmalonyl-[acyl-carrier-protein] C-acyltransferase (decarboxylating)
   6-methyl-heptanoyl-ACP + H+ + Malonyl-[acyl-carrier protein] → 8-methyl-3-oxo-nonanoyl-ACP + acyl carrier protein + CO2  (cytosol)
   Genes: g.24465.CDS.1599 and g.24465.CDS.1097

89. 8-methyl-3-oxo-nonanoyl-ACPNADP+ oxidoreductase
   8-methyl-3-oxo-nonanoyl-ACP + H+ + NADPH ⇌ 8-methyl-3-hydroxy-nonanoyl-ACP + NADP+  (cytosol)
   Genes: g.24465.CDS.1722 or g.24465.CDS.1947 or g.24465.CDS.762

90. enoyl-[acyl-carrier-protein] reductase (NADH) (n-C8:0), EC 2.3.1.-
   H+ + NADH + trans-Oct-2-enoyl-[acyl-carrier protein] → NAD+ + Octanoyl-ACP (n-C8:0ACP)  (cytosol)
   Genes: g.24465.CDS.1513

91. 3-oxoacyl-[acyl-carrier-protein] synthase (n-C10:0), EC 2.3.1.86
   H+ + Malonyl-[acyl-carrier protein] + Octanoyl-ACP (n-C8:0ACP) → 3-Oxodecanoyl-[acyl-carrier protein] + acyl carrier protein + CO2  (cytosol)
   Genes: g.24465.CDS.1097 and g.24465.CDS.1599

92. 3-oxoacyl-[acyl-carrier-protein] reductase (n-C10:0), EC 1.1.1.100, 2.3.1.-, 2.3.1.85
   3-Oxodecanoyl-[acyl-carrier protein] + H+ + NADPH ⇌ (R)-3-Hydroxydecanoyl-[acyl-carrier protein] + NADP+  (cytosol)
   Genes: g.24465.CDS.1722 or g.24465.CDS.1947 or g.24465.CDS.762

93. 8-methyl-trans-non-2-enoyl-ACPNAD+ oxidoreductase (A-specific)
   8-methyl-trans-non-2-enoyl-ACP + H+ + NADH → 8-methyl-nonanoyl-ACP + NAD+  (cytosol)
   Genes: g.24465.CDS.1513

94. 8-methyl-nonanoyl-ACPmalonyl-[acyl-carrier-protein] C-acyltransferase (decarboxylating)
   8-methyl-nonanoyl-ACP + H+ + Malonyl-[acyl-carrier protein] → 10-methyl-3-oxo-undecanoyl-ACP + acyl carrier protein + CO2  (cytosol)
   Genes: g.24465.CDS.1599 and g.24465.CDS.1097

95. 10-methyl-3-oxo-undecanoyl-ACPNADP+ oxidoreductase
   10-methyl-3-oxo-undecanoyl-ACP + H+ + NADPH ⇌ 10-methyl-3-hydroxy-undecanoyl-ACP + NADP+  (cytosol)
   Genes: g.24465.CDS.762 or g.24465.CDS.1722 or g.24465.CDS.1947

96. beta-ketoacyl-ACP synthase, EC 2.3.1.-, 2.3.1.179, 2.3.1.180
   Acetyl-ACP + H+ + Malonyl-[acyl-carrier protein] → acyl carrier protein + Acetoacetyl-ACP + CO2  (cytosol)
   Genes: g.24465.CDS.1599 and g.24465.CDS.1097

97. 3-oxoacyl-[acyl-carrier-protein] reductase (n-C4:0), EC 1.1.1.100
   Acetoacetyl-ACP + H+ + NADPH ⇌ (3R)-3-Hydroxyacyl-[acyl-carrier protein] + NADP+  (cytosol)
   Genes: g.24465.CDS.1947 or g.24465.CDS.1722 or g.24465.CDS.762

98. Fatty acid biosynthesis (n-C18:0)
   Acetoacetyl-ACP + 23 H+ + 7 Malonyl-[acyl-carrier protein] + 16 NADPH → 7 acyl carrier protein + 7 CO2 + 8 H2O + 16 NADP+ + Octadecanoyl-ACP (n-C18:0ACP)  (cytosol)
   Genes: unknown gene

Genes: g.24465.CDS.1722, g.24465.CDS.1947, g.24465.CDS.762, g.24465.CDS.1097, g.24465.CDS.1599, g.24465.CDS.1513

Subsystem: Fatty acid synthesis